Insect hormone biosynthesis in Pseudomonas putida (strain GB-1)
Subsystem of Path2Models BMID000000140423, a genome-scale metabolic model of Pseudomonas putida (strain GB-1). It holds 1 reaction.
The model assigns no subsystems; reactions are grouped by the KEGG pathway of their KEGG reaction, so a group may be only a fragment of its pathway. Arrows are two-way because the pipeline did not curate directions.

- H(+) + (2E,6E)-farnesal + NADPH <=> (2E,6E)-farnesol + NADP(+) in the intracellular. 2-trans,6-trans-farnesol:NADP+ 1-oxidoreductase (EC 1.1.1.216), no gene assigned.